Clostridium_sp_M62 (aitorres2/Analysis-of-Metabolic-Interactions-in-a-Synthetic-Consortium-Including-Butyrogenic-Gut-Microbes): L-arabinose degradation I
Organism: an organism or community that the file does not name
4 reactions and 2 genes.

- L-Arabinose ⇌ L-Ribulose in the cytosol. L-Arabinose aldose-ketose-isomerase (EC 5.3.1.4), encoded by contig_29_122223_120754.
- beta-L-Arabinose ⇌ L-Ribulose in the cytosol. L-Arabinose aldose-ketose-isomerase (EC 5.3.1.4), encoded by contig_29_122223_120754.
- alpha-L-Arabinose ⇌ L-Ribulose in the cytosol. L-Arabinose aldose-ketose-isomerase (EC 5.3.1.4), encoded by contig_29_122223_120754.
- L-ribulose-5-phosphate ⇌ D-Xylulose5-phosphate in the cytosol. L-ribulose-5-phosphate 4-epimerase (EC 5.1.3.4), encoded by contig_29_119055_118366.